Fatty Acid Metabolism in an organism or community that the file does not name
Subsystem of P1_A9 (Mvgnu/glyclact), a genome-scale metabolic model of an organism or community that the file does not name. It holds 60 reactions and 2 genes.
The model file names no subsystems; reactions are grouped by the subsystem or pathway that their identifiers have in BiGG, VMH, KEGG or MetaCyc, so a group may be only a fragment of its pathway.

- FAD + Tetradecenoyl-CoA (n-C14:1CoA) ⇌ FADH2 + Trans cis tetradeca 2 7 dienoyl CoA in the cytosol. Acyl CoA dehydrogenase  cis tetradec 7 enoyl CoA, no gene assigned.
- S 3 hydroxy 7Z tetradecenyl CoA ⇌ H2O + Trans cis tetradeca 2 7 dienoyl CoA in the cytosol. 3 hydroxyacyl CoA dehydratase  3 hydroxy  7Z  tetradecenyl CoA, encoded by OCCDPDAO_02880.
- H+ + NADPH + O2 + Stearoyl-CoA (n-C18:0CoA) → 2 H2O + NADP+ + Octadecenoyl-CoA (n-C18:1CoA) in the cytosol. Stearoyl CoA desaturase  n C180CoA   n C181CoA (EC 1.14.19.1), encoded by OCCDPDAO_02703.
- FAD + Octadecenoyl-CoA (n-C18:1CoA) ⇌ FADH2 + Trans cis octadeca 2 9 dienoyl CoA in the cytosol. Acyl CoA dehydrogenase  acyl CoA dehydrogenase  oleicyl CoA   C181d9, no gene assigned.
- S 3 hydroxy 9Z octadecenyl CoA ⇌ H2O + Trans cis octadeca 2 9 dienoyl CoA in the cytosol. 3 hydroxyacyl CoA dehydratase  3 hydroxy  9Z  octadecenyl CoA, encoded by OCCDPDAO_02880.
- H2O + Phenyl deca 2 enoyl CoA ⇌ 3 Hydroxyphenyldecanoyl CoA in the cytosol. 3 hydroxyacyl CoA dehydratase  3 hydroxyphenyldecanoyl CoA, encoded by OCCDPDAO_02880.
- 3 Hydroxyphenyldecanoyl CoA + NAD+ → 3 Oxophenyldecanoyl CoA + H+ + NADH in the cytosol. 3 hydroxyacyl CoA dehydrogenase  3 oxophenydecanoyl CoA, no gene assigned.
- H2O + Phenyl nona 2 enoyl CoA ⇌ 3 Hydroxyphenylnonanoyl CoA in the cytosol. 3 hydroxyacyl CoA dehydratase  3 hydroxyphenylnonanoyl CoA, encoded by OCCDPDAO_02880.
- 3 Hydroxyphenylnonanoyl CoA + NAD+ → 3 Oxophenylnonanoyl CoA + H+ + NADH in the cytosol. 3 hydroxyacyl CoA dehydrogenase  3 oxophenynonanoyl CoA, no gene assigned.
- H2O + Phenyl octa 2 enoyl CoA ⇌ 3 Hydroxyphenyloctanoyl CoA in the cytosol. 3 hydroxyacyl CoA dehydratase  3 hydroxyphenyloctanoyl CoA, encoded by OCCDPDAO_02880.
- 3 Hydroxyphenyloctanoyl CoA + NAD+ → 3 Oxophenyloctanoyl CoA + H+ + NADH in the cytosol. 3 hydroxyacyl CoA dehydrogenase  3 oxophenyoctanoyl CoA, no gene assigned.
- H2O + Phenyl hepta 2 enoyl CoA ⇌ 3 Hydroxyphenylheptanoyl CoA in the cytosol. 3 hydroxyacyl CoA dehydratase  3 hydroxyphenylheptanoyl CoA, encoded by OCCDPDAO_02880.
- 3 Hydroxyphenylheptanoyl CoA + NAD+ → 3 Oxophenylheptanoyl CoA + H+ + NADH in the cytosol. 3 hydroxyacyl CoA dehydrogenase  3 oxophenyheptanoyl CoA, no gene assigned.
- H2O + Phenyl hexa 2 enoyl CoA ⇌ 3 Hydroxyphenylhexanoyl CoA in the cytosol. 3 hydroxyacyl CoA dehydratase  3 hydroxyphenylhexanoyl CoA, encoded by OCCDPDAO_02880.
- 3 Hydroxyphenylhexanoyl CoA + NAD+ → 3 Oxophenylhexanoyl CoA + H+ + NADH in the cytosol. 3 hydroxyacyl CoA dehydrogenase  3 oxophenyhexanoyl CoA, no gene assigned.
- H2O + Phenyl pent 2 enoyl CoA ⇌ 3 Hydroxyphenylpentanoyl CoA in the cytosol. 3 hydroxyacyl CoA dehydratase  3 hydroxyphenylpentanoyl CoA, encoded by OCCDPDAO_02880.
- 3 Hydroxyphenylpentanoyl CoA + NAD+ → 3 Oxophenylpentanoyl CoA + H+ + NADH in the cytosol. 3 hydroxyacyl CoA dehydrogenase  3 oxophenypentanoyl CoA, no gene assigned.
- H2O + 4 Phenyl but 2 enoyl CoA ⇌ 3 Hydroxyphenylbutanoyl CoA in the cytosol. 3 hydroxyacyl CoA dehydratase  3 hydroxyphenylbutyryl CoA, encoded by OCCDPDAO_02880.
- 3 Hydroxyphenylbutanoyl CoA + NAD+ → 3 Oxophenylbutanoyl CoA + H+ + NADH in the cytosol. 3 hydroxyacyl CoA dehydrogenase  3 oxophenybutyryl CoA, no gene assigned.
- 6 acetylthiohex 2 enoyl CoA + H2O ⇌ 3 Hydroxy 6 acetylthiohexanoyl CoA in the cytosol. 3 hydroxyacyl CoA dehydratase  3 hydroxy 6 acetylthiohexanoyl CoA, encoded by OCCDPDAO_02880.
- 3 Hydroxy 6 acetylthiohexanoyl CoA + NAD+ → 3 Oxo 6 acetylthiohexanoyl CoA + H+ + NADH in the cytosol. 3 hydroxyacyl CoA dehydrogenase  3 oxo 6acetylthiohexanoyl CoA, no gene assigned.
- 3 hydroxy 11Z octadecenyl CoA ⇌ H2O + Trans cis octadeca 2 11 dienoyl CoA in the cytosol. 3 hydroxyacyl CoA dehydratase  3 hydroxy  11Z  octadecenyl CoA, encoded by OCCDPDAO_02880.
- FAD + Vaccenyl coenzyme A ⇌ FADH2 + Trans cis octadeca 2 11 dienoyl CoA in the cytosol. Acyl CoA dehydrogenase  vaccenyl CoA, no gene assigned.
- S 3 hydroxy 5Z dodedecenyl CoA ⇌ Trans cis dodedeca 2 5 dienoyl CoA + H2O in the cytosol. 3 hydroxyacyl CoA dehydratase  3 hydroxy  5Z  dodedecenyl CoA, encoded by OCCDPDAO_02880.
- Cis dodedec 5 enoyl CoA + FAD + H+ ⇌ Trans cis dodedeca 2 5 dienoyl CoA + FADH2 in the cytosol. Acyl CoA dehydrogenase  cis dodedec 5 enoyl CoA  C121d5, no gene assigned.
- S 3 hydroxy 7Z hexadecenyl CoA ⇌ H2O + Trans cis hexadeca 2 7 dienoyl CoA in the cytosol. 3 hydroxyacyl CoA dehydratase  3 hydroxy  7Z  hexadecenyl CoA, encoded by OCCDPDAO_02880.
- FAD + Cis hexadec 7 enoyl CoA ⇌ FADH2 + Trans cis hexadeca 2 7 dienoyl CoA in the cytosol. Acyl CoA dehydrogenase  cis hexadec 7 enoyl CoA, no gene assigned.
- 3-hydroxy-(5Z)-dodecenoyl-CoA ⇌ H2O + Trans cis tetradeca 2 5 dienoyl CoA in the cytosol. 3 hydroxyacyl CoA dehydratase  3 hydroxy  5Z  tetradecenyl CoA, encoded by OCCDPDAO_02880.
- FAD + Cis tetradec 5 enoyl CoATetradecenoyl CoA n C141d5CoA ⇌ FADH2 + Trans cis tetradeca 2 5 dienoyl CoA in the cytosol. Acyl CoA dehydrogenase  cis tetradec 5 enoyl CoA, no gene assigned.
- S 3 hydroxy 5Z 8Z tetradecedienyl CoA ⇌ H2O + Trans cis cis tetradec 2 5 8 trienoyl CoA in the cytosol. 3 hydroxyacyl CoA dehydratase  3 hydroxy  5Z 8Z  tetradec dienyl CoA, encoded by OCCDPDAO_02880.
- S 3 hydroxy 6Z dodedecenyl CoA ⇌ Trans cis dodedec 2 6 dienoyl CoA + H2O in the cytosol. 3 hydroxyacyl CoA dehydratase  3 hydroxy  6Z  dodedecenyl CoA, encoded by OCCDPDAO_02880.
- ATP [cytosol] + CoA [cytosol] + H+ [periplasm] + Vaccenic acid [periplasm] → AMP [cytosol] + H+ [cytosol] + Diphosphate [cytosol] + Vaccenyl coenzyme A [cytosol]. Fatty acid CoA ligase  octadecenoate transport via vectoral Co A coupling, no gene assigned.
- ATP + CoA + Pentanoate → AMP + Diphosphate + Pentanoyl-CoA in the cytosol. Fatty acid  CoA ligase  pentanoate, no gene assigned.
- ATP [cytosol] + CoA [cytosol] + H+ [periplasm] + Nonanoate [periplasm] → AMP [cytosol] + H+ [cytosol] + Nonanoyl CoA [cytosol] + Diphosphate [cytosol]. Fatty acid  CoA ligase  nonanoic acid transport via vectoral Co A coupling, no gene assigned.
- FAD + Nonanoyl CoA ⇌ FADH2 + Nona 2 enoyl CoA + 2 H+ in the cytosol. Acyl CoA dehydrogenase  nonanoyl CoA, no gene assigned.
- H2O + Nona 2 enoyl CoA ⇌ 3 Hydroxynonanoyl CoA in the cytosol. 3 hydroxyacyl CoA dehydratase  3 hydroxynonanoyl CoA, encoded by OCCDPDAO_02880.
- 3 Hydroxynonanoyl CoA + NAD+ → 3 Oxononanoyl CoA + H+ + NADH in the cytosol. 3 hydroxyacyl CoA dehydrogenase  3 oxononaryl CoA, no gene assigned.
- 3 Oxononanoyl CoA + CoA → Acetyl-CoA + Heptanoyl-COA in the cytosol. Acetyl CoA C acyltransferase  3 oxononaryl CoA, no gene assigned.
- FAD + Heptanoyl-COA + 2 H+ ⇌ FADH2 + Hep 2 enoyl CoA in the cytosol. Acyl CoA dehydrogenase  heptanoyl CoA, no gene assigned.
- H2O + Hep 2 enoyl CoA ⇌ 3 Hydroxyheptanoyl CoA in the cytosol. 3 hydroxyacyl CoA dehydratase  3 hydroxyheptanoyl CoA, encoded by OCCDPDAO_02880.
- 3 Hydroxyheptanoyl CoA + NAD+ → 3 oxoheptanoyl CoA + H+ + NADH in the cytosol. 3 hydroxyacyl CoA dehydrogenase   3 oxoheptaryl CoA, no gene assigned.
- 3 oxoheptanoyl CoA + CoA → Acetyl-CoA + Pentanoyl-CoA in the cytosol. Acetyl CoA C acyltransferase  3 oxoheptaryl CoA, no gene assigned.
- ATP + 8 CoA + 6 FAD + 7 H2O + Hexadecenoate (n-C16:1) + 7 NAD+ → 8 Acetyl-CoA + AMP + 6 FADH2 + 7 H+ + 7 NADH + Diphosphate in the cytosol. FAO11, no gene assigned.
- 3 hydroxy 11Z octadecenyl CoA + NAD+ → 3 oxo 11Z octadecenyl CoA + H+ + NADH in the cytosol. 3 hydroxyacyl CoA dehydrogenase  3 oxo  11Z  octadecenyl CoA, no gene assigned.
- 3 oxo 11Z octadecenyl CoA + CoA → Acetyl-CoA + Hexadecenoyl-CoA (n-C16:1CoA) in the cytosol. Acetyl CoA C acyltransferase  cis hexadec 9 enoyl CoA, no gene assigned.
- S 3 hydroxy 7Z tetradecenyl CoA + NAD+ → 3 oxo 7Z tetradecenyl CoA + H+ + NADH in the cytosol. 3 hydroxyacyl CoA dehydrogenase  3 oxo  7Z  tetradecenyl CoA, no gene assigned.
- 3 oxo 7Z tetradecenyl CoA + CoA → Acetyl-CoA + Cis dodedec 5 enoyl CoA in the cytosol. Acetyl CoA C acyltransferase  cis dodedec 5 enoyl CoA  C121d5, no gene assigned.
- S 3 hydroxy 5Z dodedecenyl CoA + NAD+ → 3 oxo 5Z dodedecenyl CoA + H+ + NADH in the cytosol. 3 hydroxyacyl CoA dehydrogenase  3 oxo  5Z  dodedecenyl CoA, no gene assigned.
- 3 oxo 5Z dodedecenyl CoA + CoA → Acetyl-CoA + 1-decanoyl-CoA in the cytosol. Acetyl CoA C acyltransferase  cis dec 3 enoyl CoA  C101d3, no gene assigned.
- 1-decanoyl-CoA → Trans-Dec-2-enoyl-CoA + H+ in the cytosol. Decenyl coa cis trans isomerization  cis dec 3 enoyl CoA, no gene assigned.
- S 3 hydroxy 9Z octadecenyl CoA + NAD+ → 3 oxo 9Z octadecenyl CoA + H+ + NADH in the cytosol. 3 hydroxyacyl CoA dehydrogenase  3 oxo  9Z  octadecenyl CoA, no gene assigned.
- 3 oxo 9Z octadecenyl CoA + CoA → Acetyl-CoA + Cis hexadec 7 enoyl CoA in the cytosol. Acetyl CoA C acyltransferase  cis hexadec 7 enoyl CoA, no gene assigned.
- S 3 hydroxy 7Z hexadecenyl CoA + NAD+ → 3 oxo 7Z hexadecenyl CoA + H+ + NADH in the cytosol. 3 hydroxyacyl CoA dehydrogenase  3 oxo  7Z  hexadecenyl CoA, no gene assigned.
- 3 oxo 7Z hexadecenyl CoA + CoA → Acetyl-CoA + Cis tetradec 5 enoyl CoATetradecenoyl CoA n C141d5CoA in the cytosol. Acetyl CoA C acyltransferase  cis tetradec 5 enoyl CoA, no gene assigned.
- 3-hydroxy-(5Z)-dodecenoyl-CoA + NAD+ → 3 oxo 5Z tetradecenyl CoA + H+ + NADH in the cytosol. 3 hydroxyacyl CoA dehydrogenase  3 oxo  5Z  tetradecenyl CoA, no gene assigned.
- 3 oxo 5Z tetradecenyl CoA + CoA → Acetyl-CoA + Cis dodedec 3 enoyl CoAdodedecenoyl CoA n C121d3CoA in the cytosol. Acetyl CoA C acyltransferase  cis dodedec 3 enoyl CoA  C121d3, no gene assigned.
- Cis dodedec 3 enoyl CoAdodedecenoyl CoA n C121d3CoA → Trans-Dodec-2-enoyl-CoA in the cytosol. Dodecenyl coa cis trans isomerization  cis dodec 3 enoyl CoA, no gene assigned.
- S 3 hydroxy 5Z 8Z tetradecedienyl CoA + NAD+ → 3 oxo 5Z 8Z tetradec dienyl CoA + H+ + NADH in the cytosol. 3 hydroxyacyl CoA dehydrogenase  3 oxo  5Z 8Z  tetradec dienyl CoA, no gene assigned.
- S 3 hydroxy 6Z dodedecenyl CoA + NAD+ → 3 oxo 6Z dodedecenyl CoA + H+ + NADH in the cytosol. 3 hydroxyacyl CoA dehydrogenase  3 oxo  6Z  dodedecenyl CoA, no gene assigned.
- H2O + Phosphatidyl 1D myo inositol → 1,2-Diacyl-sn-glycerol (dihexadecanoyl, n-C16:0) + H+ + 1D-myo-Inositol 1-phosphate in the cytosol. PLCD, no gene assigned.

Genes: OCCDPDAO_02703, OCCDPDAO_02880